One subsystem of Path2Models BMID000000142810, a genome-scale metabolic model of Thermus thermophilus (strain SG0.5JP17-16): 5 reactions and 7 genes.
The model assigns no subsystems; reactions are grouped by the KEGG pathway of their KEGG reaction, so a group may be only a fragment of its pathway. Arrows are two-way because the pipeline did not curate directions.

reaction | equation | compartment | EC | gene rule | PMID
(S)-3-Hydroxybutanoyl-CoA hydro-lyase | H2O + crotonoyl-CoA(4-) <-> (S)-3-hydroxybutanoyl-CoA(4-) | intracellular | 4.2.1.-, 4.2.1.116, 4.2.1.17, 4.2.1.55 | Ththe16_0173 or Ththe16_1445 | -
(S)-3-Hydroxybutanoyl-CoA:NAD+ oxidoreductase | H(+) + NADH(2-) + acetoacetyl-CoA(4-) <-> (S)-3-hydroxybutanoyl-CoA(4-) + NAD(+) | intracellular | 1.1.1.157, 1.1.1.211, 1.1.1.35 | Ththe16_0891 or Ththe16_1276 | -
2-oxoadipate dehydrogenase complex | CoA + 2-oxoadipate(2-) + NAD(+) <-> NADH(2-) + CO(2) + glutaryl-CoA(5-) | intracellular | 1.2.1.52, 1.2.4.2, 1.8.1.4, 2.3.1.61 | Ththe16_0096 | -
Glutaryl-CoA:(acceptor) 2,3-oxidoreductase (decarboxylating) | CO(2) + crotonoyl-CoA(4-) + a reduced electron-transfer flavoprotein <-> Electron-transferring flavoprotein + glutaryl-CoA(5-) | intracellular | 1.3.8.6, 1.3.99.7 | Ththe16_0794 | -
Acetyl-CoA:acetyl-CoA C-acetyltransferase | CoA + acetoacetyl-CoA(4-) <-> 2 acetyl-CoA(4-) | intracellular | 2.3.1.16, 2.3.1.9 | Ththe16_0559 | -

Subsystem: Tryptophan metabolism